# Flagellar assembly - Salmonella enterica subsp. enterica serovar 4,[5],12:i:- 08-1736
KEGG pathway seen02040
Organism: Salmonella enterica subsp. enterica serovar 4,[5],12:i:- 08-1736 (Prokaryotes > Bacteria > Enterobacteria > Salmonella)
Derived from the reference map by orthology, which does not show that the pathway is active here.
Class: Cellular Processes > Cell motility

## Genes
  fliE (SE451236_15775): flagellar hook-basal body protein FliE [K02408]
  fliF (SE451236_15780): flagellar MS-ring protein [K02409]
  fliG (SE451236_15785): flagellar motor switch protein FliG [K02410]
  fliH (SE451236_15790): flagellar assembly protein H [K02411]
  fliI (SE451236_15795): ATP synthase [K02412; EC 7.4.2.8]
  fliJ (SE451236_15800): flagellar biosynthesis chaperone [K02413]
  SE451236_15805: flagellar hook-length control protein [K02414]
  SE451236_15810: flagellar basal body protein FliL [K02415]
  fliM (SE451236_15815): flagellar motor switch protein FliM [K02416]
  fliN (SE451236_15820): flagellar motor switch protein FliN [K02417]
  SE451236_15825: flagellar biosynthesis protein FliO [K02418]
  fliP (SE451236_15830): flagellar biosynthesis protein FliP [K02419]
  fliQ (SE451236_15835): flagellar biosynthesis protein FliQ [K02420]
  fliR (SE451236_15840): flagellar biosynthesis protein FliR [K02421]
  SE451236_15505: flagellar protein flhE [K03516]
  flhA (SE451236_15510): flagellar biosynthesis protein FlhA [K02400]
  flhB (SE451236_15515): flagellar biosynthesis protein FlhB [K02401]
  flgA (SE451236_11715): flagellar basal body P-ring biosynthesis protein FlgA [K02386]
  SE451236_11720: flagellar biosynthesis protein FlgB [K02387]
  flgC (SE451236_11725): flagellar basal body rod protein FlgC [K02388]
  flgD (SE451236_11730): flagellar basal body rod modification protein [K02389]
  flgE (SE451236_11735): flagellar hook protein FlgE [K02390]
  flgF (SE451236_11740): flagellar basal body rod protein FlgF [K02391]
  flgG (SE451236_11745): flagellar basal body rod protein FlgG [K02392]
  flgH (SE451236_11750): flagellar basal body L-ring protein [K02393]
  flgI (SE451236_11755): flagellar basal body P-ring protein [K02394]
  flgJ (SE451236_11760): flagellar rod assembly protein FlgJ [K02395]
  flgK (SE451236_11765): flagellar hook-associated protein FlgK [K02396]
  flgL (SE451236_11770): flagellar hook-associated protein FlgL [K02397]
  SE451236_15730: flagellin [K02406]
  fliD (SE451236_15735): flagellar capping protein [K02407]
  fliS (SE451236_15740): flagellar biosynthesis protein FliS [K02422]
  SE451236_15745: flagellar biosynthesis protein FliT [K02423]
  SE451236_15565: flagellar motor protein MotA [K02556]
  motB (SE451236_15560): flagellar motor protein MotB [K02557]
  SE451236_11710: anti-sigma28 factor FlgM [K02398]
  SE451236_11705: flagella synthesis chaperone protein FlgN [K02399]
  SE451236_15705: cystine transporter subunit [K02424]
  SE451236_15710: flagellar biosynthesis protein FliZ [K02425]
  SE451236_22185: RNA polymerase sigma factor RpoD [K03086]
  SE451236_15575: transcriptional activator FlhD [K02403]
  SE451236_15570: AraC family transcriptional regulator [K02402]
  SE451236_22710: RNA polymerase factor sigma-54 [K03092]
  fliA (SE451236_15715): flagellar biosynthesis sigma factor [K02405]
